Folate Metabolism in an organism or community that the file does not name
Subsystem of SRR9222191.asm1 (Gibbons-Lab/2021_microbiome_course_data), a genome-scale metabolic model of an organism or community that the file does not name. It holds 13 reactions and 12 genes.
The model file names no subsystems; reactions are grouped by the subsystem or pathway that their identifiers have in BiGG, VMH, KEGG or MetaCyc, so a group may be only a fragment of its pathway.

1. Alkaline phosphatase  Dihydroneopterin (AKP1), EC 3.1.3.1
   2-Amino-4-hydroxy-6-(erythro-1,2,3-trihydroxypropyl)dihydropteridine triphosphate + 3 H2O -> Dihydroneopterin + 2 H+ + 3 Phosphate  (cytosol)
   Genes: k79_103_19 or k79_104_55

2. Folate reductase (FOLR2), EC 1.5.1.3
   Folate + Nicotinamide adenine dinucleotide phosphate - reduced + H+ -> 7,8-Dihydrofolate + Nicotinamide adenine dinucleotide phosphate  (cytosol)
   Genes: k79_47_107

3. Formate-tetrahydrofolate ligase (FTHFLi), EC 6.3.4.3
   ATP + Formate + 5,6,7,8-Tetrahydrofolate -> 10-Formyltetrahydrofolate + ADP + Phosphate  (cytosol)
   Genes: k79_35_75 or k79_62_14

4. Methenyltetrahydrofolate cyclohydrolase (MTHFC), EC 1.5.1.15, 3.5.4.9
   H2O + 5,10-Methenyltetrahydrofolate <-> 10-Formyltetrahydrofolate + H+  (cytosol)
   Genes: k79_35_75 or k79_62_14

5. Glycolaldehyde dehydrogenase (GCALDD), EC 1.2.1.21
   Glycolaldehyde + H2O + Nicotinamide adenine dinucleotide -> Glycolate + 2 H+ + Nicotinamide adenine dinucleotide - reduced  (cytosol)
   Genes: k79_104_64

6. Glycine Cleavage System (GLYCL), EC 1.4.4.2, 1.8.1.4, 2.1.2.10
   Glycine + Nicotinamide adenine dinucleotide + 5,6,7,8-Tetrahydrofolate -> CO2 + 5,10-Methylenetetrahydrofolate + Nicotinamide adenine dinucleotide - reduced + Ammonium  (cytosol)
   Genes: k79_73_2

7. Methylenetetrahydrofolate dehydrogenase (NADP) (MTHFD), EC 1.5.1.5
   5,10-Methylenetetrahydrofolate + Nicotinamide adenine dinucleotide phosphate <-> 5,10-Methenyltetrahydrofolate + Nicotinamide adenine dinucleotide phosphate - reduced  (cytosol)
   Genes: k79_35_75 or k79_62_14

8. Methenyltetrahydrofolate cyclohydrolase (MTHFC_1), EC 1.5.1.15, 3.5.4.9
   H2O + 5,10-Methenyltetrahydrofolate -> 10-Formyltetrahydrofolate + H+  (cytosol)
   Genes: k79_62_14

9. Tetrahydrofolate aminomethyltransferase (THFAT), EC 2.1.2.10
   H2O + 5,10-Methenyltetrahydrofolate -> 5-Formyltetrahydrofolate + H+  (cytosol)
   Genes: k79_62_13

10. 5 formethyltetrahydrofolate cyclo ligase (FTHFCL), EC 6.3.3.2
   5-Formyltetrahydrofolate + ATP -> ADP + 5,10-Methenyltetrahydrofolate + Phosphate  (cytosol)
   Genes: k79_11_52

11. Methylenetetrahydrofolate dehydrogenase  NAD (MTHFD2i), EC 1.5.1.15
   5,10-Methylenetetrahydrofolate + Nicotinamide adenine dinucleotide -> 5,10-Methenyltetrahydrofolate + Nicotinamide adenine dinucleotide - reduced  (cytosol)
   Genes: k79_62_14

12. 2-amino-4-hydroxy-6-hydroxymethyldihydropteridine diphosphokinase (HPPK)
   2 Amino 4 hydroxy 6 hydroxymethyl 7 8 dihydropteridine + ATP -> 2 Amino 4 hydroxy 6 hydroxymethyl 7 8 dihydropteridine diphosphate + AMP + H+  (cytosol)
   Genes: k79_13_15 or k79_60_55 or k79_60_57

13. Dihydropteroate synthase (FOLD3), EC 2.5.1.15
   2 Amino 4 hydroxy 6 hydroxymethyl 7 8 dihydropteridine diphosphate + 4-Aminobenzoate -> Dihydropteroate + Diphosphate  (cytosol)
   Genes: k79_60_55

Genes: k79_103_19, k79_104_55, k79_60_55, k79_47_107, k79_11_52, k79_35_75, k79_62_14, k79_104_64, k79_73_2, k79_13_15, k79_60_57, k79_62_13